Transport, Outer Membrane Porin in an organism or community that the file does not name
Subsystem of SRR9275015.asm1 (Gibbons-Lab/2021_microbiome_course_data), a genome-scale metabolic model of an organism or community that the file does not name. It holds 79 reactions and 1 gene.
The model file names no subsystems; reactions are grouped by the subsystem or pathway that their identifiers have in BiGG, VMH, KEGG or MetaCyc, so a group may be only a fragment of its pathway.

1. 4-aminobutyrate transport via diffusion (extracellular to periplasm) (ABUTtex)
   4-Aminobutanoate [extracellular space] ⇌ 4-Aminobutanoate [periplasm]

2. N-Acetyl-D-glucosamine transport via diffusion (extracellular to periplasm) (ACGAtex)
   N-Acetyl-D-glucosamine [extracellular space] ⇌ N-Acetyl-D-glucosamine [periplasm]

3. Adenine transport via diffusion (extracellular to periplasm) (ADEtex)
   Adenine [extracellular space] ⇌ Adenine [periplasm]

4. AEP transport via diffusion extracellular to periplasm (AEPtex)
   2-Aminoethylphosphonate [extracellular space] ⇌ 2-Aminoethylphosphonate [periplasm]

5. Alpha-ketoglutarate transport via diffusion (extracellular to periplasm) (AKGtex)
   2-Oxoglutarate [extracellular space] ⇌ 2-Oxoglutarate [periplasm]

6. L-alanine transport via diffusion (extracellular to periplasm) (ALAtex)
   L-Alanine [extracellular space] ⇌ L-Alanine [periplasm]

7. GlcNAc-anhMurNAc transport via diffusion (extracellular to periplasm) (ANHGMtex)
   N-Acetyl-D-glucosamine(anhydrous)N-Acetylmuramic acid [extracellular space] ⇌ N-Acetyl-D-glucosamine(anhydrous)N-Acetylmuramic acid [periplasm]

8. Arbutin transport via diffusion (extracellular to periplasm) (ARBTtex)
   Arbutin [extracellular space] → Arbutin [periplasm]

9. L-arabinose transport via diffusion (extracellular to periplasm) (ARBtex)
   L-Arabinose [extracellular space] ⇌ L-Arabinose [periplasm]

10. L-arginine transport via diffusion (extracellular to periplasm) (ARGtex)
   L-Arginine [extracellular space] ⇌ L-Arginine [periplasm]

11. Arsenite transport via diffusion (extracellular to periplasm) (ASO3tex)
   Arsenite [extracellular space] ⇌ Arsenite [periplasm]

12. Beta-alanine transport via diffusion (extracellular to periplasm) (BALAtex)
   Beta-Alanine [extracellular space] ⇌ Beta-Alanine [periplasm]

13. Calcium (Ca+2) transport via diffusion (extracellular to periplasm) (CA2tex), EC 3.6.3.8
   Calcium [extracellular space] ⇌ Calcium [periplasm]

14. Cadmium (Cd+2) transport via diffusion (extracellular to periplasm) (CD2tex)
   Cadmium [extracellular space] ⇌ Cadmium [periplasm]

15. Chitobiose transport via diffusion (extracellular to periplasm) (CHTBStex)
   N,N'-diacetylchitobiose [extracellular space] ⇌ N,N'-diacetylchitobiose [periplasm]

16. Citrate transport via diffusion (extracellular to periplasm) (CITtex)
   Citrate [extracellular space] ⇌ Citrate [periplasm]

17. Cellobiose transport transport via diffusion extracellular to periplasm (CLBtex)
   Cellobiose [extracellular space] ⇌ Cellobiose [periplasm]

18. Chloride (Cl-1) transport via diffusion (extracellular to periplasm) (CLtex)
   Chloride [extracellular space] ⇌ Chloride [periplasm]

19. Chloramphenicol transport via diffusion (extracellular to periplasm) (CMtex)
   Chloramphenicol [extracellular space] ⇌ Chloramphenicol [periplasm]

20. CO2 transport via diffusion (extracellular to periplasm) (CO2tex)
   CO2 [extracellular space] ⇌ CO2 [periplasm]
   Genes: none (spontaneous)

21. L-carnitine transport via diffusion (extracellular to periplasm) (CRNtex)
   L-Carnitine [extracellular space] ⇌ L-Carnitine [periplasm]

22. 1,5-Diaminopentane transport via diffusion (extracellular to periplasm) (DAPtex)
   1,5-Diaminopentane [extracellular space] ⇌ 1,5-Diaminopentane [periplasm]

23. Decanoate transport via diffusion (extracellular to periplasm) (DCAtex)
   Decanoate (n-C10:0) [extracellular space] ⇌ Decanoate (n-C10:0) [periplasm]

24. D-serine transport via diffusion (extracellular to periplasm) (DSERtex)
   D-Serine [extracellular space] ⇌ D-Serine [periplasm]

25. Ethanolamine transport via diffusion (extracellular) (ETHAtex)
   Ethanolamine [extracellular space] ⇌ Ethanolamine [periplasm]

26. Iron (II) transport via diffusion (extracellular to periplasm) (FE2tex)
   Fe2+ [extracellular space] ⇌ Fe2+ [periplasm]

27. Iron (III) transport via diffusion (extracellular to periplasm) (FE3tex)
   Iron (Fe3+) [extracellular space] ⇌ Iron (Fe3+) [periplasm]

28. Glycero-3-phosphocholine transport via diffusion (extracellular to periplasm) (G3PCtex)
   Sn-Glycero-3-phosphocholine [extracellular space] ⇌ Sn-Glycero-3-phosphocholine [periplasm]

29. Glycero-3-phosphoethanolamine transport via diffusion (extracellular to periplasm) (G3PEtex)
   Sn-Glycero-3-phosphoethanolamine [extracellular space] ⇌ Sn-Glycero-3-phosphoethanolamine [periplasm]

30. Glycero-3-phospho-1-inositol transport via diffusion (extracellular to periplasm) (G3PItex)
   Sn-Glycero-3-phospho-1-inositol [extracellular space] ⇌ Sn-Glycero-3-phospho-1-inositol [periplasm]

31. Glycerophosphserine transport via diffusion (extracellular to periplasm) (G3PStex)
   Glycerophosphoserine [extracellular space] ⇌ Glycerophosphoserine [periplasm]

32. D-galactose transport via diffusion (extracellular to periplasm) (GALtex)
   D-Galactose [extracellular space] ⇌ D-Galactose [periplasm]

33. L-glutamine transport via diffusion (extracellular to periplasm) (GLNtex)
   L-Glutamine [extracellular space] ⇌ L-Glutamine [periplasm]

34. Glycine betaine transport via diffusion (extracellular to periplasm) (GLYBtex)
   Glycine betaine [extracellular space] ⇌ Glycine betaine [periplasm]

35. H2O transport via diffusion (extracellular to periplasm) (H2Otex)
   H2O [extracellular space] ⇌ H2O [periplasm]
   Genes: none (spontaneous)

36. L-histidine transport via diffusion (extracellular to periplasm) (HIStex)
   L-Histidine [extracellular space] ⇌ L-Histidine [periplasm]

37. L-homoserine transport via diffusion (extracellular to periplasm) (HOMtex)
   L-Homoserine [extracellular space] ⇌ L-Homoserine [periplasm]

38. Hexanoate transport via diffusion (extracellular to periplasm) (HXAtex)
   Hexanoate (n-C6:0) [extracellular space] ⇌ Hexanoate (n-C6:0) [periplasm]

39. Citrate transport via diffusion extracellular to periplasm (ICITtex)
   Isocitrate [extracellular space] ⇌ Isocitrate [periplasm]

40. L-alanyl-L-glutamate transport via diffusion (extracellular to periplasm) (LALALGLUtex)
   L-alanine-L-glutamate [extracellular space] ⇌ L-alanine-L-glutamate [periplasm]

41. Lactose transport via diffusion (extracellular to periplasm) (LCTStex)
   Lactose [extracellular space] ⇌ Lactose [periplasm]

42. L-lysine transport via diffusion (extracellular to periplasm) (LYStex)
   L-Lysine [extracellular space] ⇌ L-Lysine [periplasm]

43. D-mannose transport via diffusion (extracellular to periplasm) (MANtex)
   D-Mannose [extracellular space] ⇌ D-Mannose [periplasm]

44. Methanol transport via diffusion (extracellular to periplasm) (MEOHtex)
   Methanol [extracellular space] ⇌ Methanol [periplasm]
   Genes: none (spontaneous)

45. D-methionine transport via diffusion (extracellular to periplasm) (METDtex)
   D-Methionine [extracellular space] ⇌ D-Methionine [periplasm]

46. Magnesium (Mg+2) transport via diffusion (extracellular to periplasm) (MG2tex)
   Magnesium [extracellular space] ⇌ Magnesium [periplasm]

47. S-methyl-L-methionine transport via diffusion (extracellular to periplasm) (MMETtex)
   S-Methyl-L-methionine [extracellular space] ⇌ S-Methyl-L-methionine [periplasm]

48. Ammonia transport via diffusion (extracellular to periplasm) (NH4tex)
   Ammonium [extracellular space] ⇌ Ammonium [periplasm]
   Genes: none (spontaneous)

49. Nickel transport via diffusion (extracellular to periplasm) (NI2tex)
   Nickel [extracellular space] ⇌ Nickel [periplasm]

50. Nitrite transport via diffusion (extracellular to periplasm) (NO2tex)
   Nitrite [extracellular space] ⇌ Nitrite [periplasm]

51. Nitrate transport via diffusion (extracellular to periplasm) (NO3tex)
   Nitrate [extracellular space] ⇌ Nitrate [periplasm]

52. Oxygen transport via diffusion (extracellular to periplasm) (O2tex)
   O2 [extracellular space] ⇌ O2 [periplasm]
   Genes: none (spontaneous)

53. Octanoate transport via diffusion (extracellular to periplasm) (OCTAtex)
   Octanoate (n-C8:0) [extracellular space] ⇌ Octanoate (n-C8:0) [periplasm]

54. Ornithine transport via diffusion (extracellular to periplasm) (ORNtex)
   Ornithine [extracellular space] ⇌ Ornithine [periplasm]

55. Phenethylacetaldehyde transport via diffusion (extracellular to periplasm) (PACALDtex)
   Phenylacetaldehyde [extracellular space] ⇌ Phenylacetaldehyde [periplasm]

56. Phenethylamine transport via diffusion (extracellular to periplasm) (PEAMNtex)
   Phenethylamine [extracellular space] ⇌ Phenethylamine [periplasm]

57. L-phenylalanine transport via diffusion (extracellular to periplasm) (PHEtex)
   L-Phenylalanine [extracellular space] ⇌ L-Phenylalanine [periplasm]

58. Propionate transport via diffusion (PPAtex)
   Propionate (n-C3:0) [extracellular space] ⇌ Propionate (n-C3:0) [periplasm]

59. L-proline transport via diffusion (extracellular to periplasm) (PROtex)
   L-Proline [extracellular space] ⇌ L-Proline [periplasm]

60. Putrescine transport via diffusion (extracellular to periplasm) (PTRCtex)
   Putrescine [extracellular space] ⇌ Putrescine [periplasm]

61. Raffinose transport transport via diffusion extracellular to periplasm (RAFFtex)
   Raffinose [extracellular space] ⇌ Raffinose [periplasm]

62. Ribose transport via diffusion (extracellular to periplasm) (RIBtex)
   D-Ribose [extracellular space] ⇌ D-Ribose [periplasm]

63. Selenate transport via diffusion (extracellular to periplasm) (SELtex)
   Selenate [extracellular space] ⇌ Selenate [periplasm]

64. L-serine transport via diffusion (extracellular to periplasm) (SERtex)
   L-Serine [extracellular space] ⇌ L-Serine [periplasm]

65. Shikimate transport via diffusion (extracellular to periplasm) (SKMtex)
   Shikimate [extracellular space] ⇌ Shikimate [periplasm]

66. Selenite transport via diffusion (extracellular to periplasm) (SLNTtex)
   Selenite [extracellular space] ⇌ Selenite [periplasm]

67. Sulfite transport via diffusion (extracellular to periplasm) (SO3tex)
   Sulfite [extracellular space] ⇌ Sulfite [periplasm]

68. Sulfate transport via diffusion (extracellular to periplasm) (SO4tex)
   Sulfate [extracellular space] ⇌ Sulfate [periplasm]

69. Sucrose transport transport via diffusion (extracellular to periplasm) (SUCRtex)
   Sucrose [extracellular space] ⇌ Sucrose [periplasm]

70. Sucrose transport via permease (SUCtpp)
   Sucrose [periplasm] → Sucrose [cytosol]
   Genes: k141_62_23

71. Tetrathionate transport via diffusion extracellular to periplasm (TETtex)
   Tetrathionate [extracellular space] ⇌ Tetrathionate [periplasm]

72. Thymine transport via diffusion (extracellular to periplasm) (THYMtex)
   Thymine [extracellular space] ⇌ Thymine [periplasm]

73. Trehalose transport via diffusion (extracellular to periplasm) (TREtex)
   Trehalose [extracellular space] ⇌ Trehalose [periplasm]

74. L-tryptophan transport via diffusion (extracellular to periplasm) (TRPtex)
   L-Tryptophan [extracellular space] ⇌ L-Tryptophan [periplasm]

75. L-tyrosine transport via diffusion (extracellular to periplasm) (TYRtex)
   L-Tyrosine [extracellular space] ⇌ L-Tyrosine [periplasm]

76. Uric acid transport (URATEtex)
   Urate [extracellular space] ⇌ Urate [periplasm]

77. Uracil transport via diffusion (extracellular to periplasm) (URAtex)
   Uracil [extracellular space] ⇌ Uracil [periplasm]

78. Xanthine transport via diffusion (extracellular to periplasm) (XANtex)
   Xanthine [extracellular space] ⇌ Xanthine [periplasm]

79. D-xylose transport via diffusion (extracellular to periplasm) (XYLtex)
   D-Xylose [extracellular space] ⇌ D-Xylose [periplasm]